A KEGG organism pathway
Organism: Escherichia coli LF82 (Prokaryotes > Bacteria > Enterobacteria > Escherichia)
Projected from a reference pathway through KEGG orthologs, so not all of it need apply to this organism.

Reaction sequence 1 (genes listed for only part of it):
Step 1: D-Glucose 1-phosphate => dTDP-glucose. dTTP + D-Glucose 1-phosphate <=> Diphosphate + dTDP-glucose (R02328, EC 2.7.7.24). Catalysed by glucose-1-phosphate thymidylyltransferase: rffH (LF82_1861).
Step 2: dTDP-glucose => dTDP-4-oxo-6-deoxy-D-glucose. dTDP-glucose <=> dTDP-4-oxo-6-deoxy-D-glucose + H2O (R06513, EC 4.2.1.46). Catalysed by dTDP-glucose 4,6-dehydratase: rffG (LF82_1860).
Step 3: dTDP-4-oxo-6-deoxy-D-glucose => dTDP-4-dehydro-beta-L-rhamnose. Reaction R06514. No gene is listed for this step.
Step 4: dTDP-4-dehydro-beta-L-rhamnose => dTDP-L-rhamnose. Reaction R02777. No gene is listed for this step.

Further reactions:
* D-Glucose 1-phosphate <=> D-Glucose 6-phosphate (R08639, EC 5.4.2.2). Catalysed by phosphoglucomutase: pgm (LF82_1632).
* 1D-myo-Inositol 3-phosphate => myo-Inositol. 1D-myo-Inositol 3-phosphate + H2O <=> myo-Inositol + Orthophosphate (R01187, EC 3.1.3.25). Catalysed by myo-inositol-1(or 4)-monophosphatase: suhB (LF82_2207).
* D-Glucose => D-Glucose 6-phosphate. ATP + D-Glucose <=> ADP + D-Glucose 6-phosphate (R00299, EC 2.7.1.2). Catalysed by glucokinase: glk (LF82_0842).

Compounds on the reference map, across all species:
D-Glucose; D-Glucose 6-phosphate; D-Glucose 1-phosphate; myo-Inositol; Streptomycin; dTDP-4-dehydro-beta-L-rhamnose; 2,4,6/3,5-Pentahydroxycyclohexanone; dTDP-glucose; Streptidine 6-phosphate; Streptomycin 6-phosphate; 1-Amino-1-deoxy-scyllo-inositol; Dihydrostreptomycin 6-phosphate; 1-Amino-1-deoxy-scyllo-inositol 4-phosphate; 1-Guanidino-1-deoxy-scyllo-inositol 4-phosphate; 1D-1-Guanidino-3-amino-1,3-dideoxy-scyllo-inositol; dTDP-L-rhamnose; dTDP-L-dihydrostreptose; 1D-myo-Inositol 3-phosphate; 1-Guanidino-1-deoxy-scyllo-inositol; 1D-1-Guanidino-1-deoxy-3-dehydro-scyllo-inositol; O-(1->4)-alpha-L-Dihydrostreptosyl-streptidine 6-phosphate; NDP-N-methyl-L-glucosamine; N1-Amidinostreptamine 6-phosphate; dTDP-4-oxo-6-deoxy-D-glucose

This pathway is Streptomycin biosynthesis - Escherichia coli LF82.
KEGG pathway elf00521
Class: Metabolism > Biosynthesis of other secondary metabolites

Streptomycin is an aminocyclitol-aminoglycoside antibiotic produced by Streptomyces griseus. Streptomycin consists of aminocyclitol (streptidine), 6-deoxyhexose (streptose), and N-methyl-L-glucosamine moieties, which are formed by independent biosynthetic pathways. All of the moieties are derived from D-glucose. The streptidine moiety is synthesized via myo-inositol, which is then oxidized at C-1 and transaminated to give scyllo-inosamine. After phosphorylation, the compound is transamidinated by arginine. The same procedure is repeated at the C-3 position. The streptose moiety is made from D-glucose via a dTDP-glucose pathway. The exact biosynthetic route for the N-methyl-L-glucosamine moiety is unknown, though the biosynthetic gene cluster have been proposed.

Related pathways:
* Polyketide sugar unit biosynthesis
